One subsystem of Lactobacillus paracasei subsp. tolerans Lpl7 (Tjmoutinho/Lactobacillus), a genome-scale metabolic model of Lacticaseibacillus paracasei subsp. tolerans Lpl7: 11 reactions and 9 genes.
The model file names no subsystems; reactions are grouped by the subsystem or pathway that their identifiers have in BiGG, VMH, KEGG or MetaCyc, so a group may be only a fragment of its pathway.

1. ATP:L-glutamate 5-phosphotransferase, EC 2.7.2.11
   ATP + L-Glutamate ⇌ ADP + L-Glutamyl 5-phosphate  (cytosol)
   Genes: 1256230_._3_._peg_._1091

2. L-glutamate-5-semialdehyde:NADP+ 5-oxidoreductase (phosphorylating), EC 1.2.1.41
   NADPH + H+ + L-Glutamyl 5-phosphate → NADP + Phosphate + L-Glutamate5-semialdehyde  (cytosol)
   Genes: 1256230_._3_._peg_._1092

3. L-glutamate 5-semialdehyde dehydratase (spontaneous)
   L-Glutamate5-semialdehyde → H2O + H+ + 1-Pyrroline-5-carboxylate  (cytosol)

4. L-Proline:NADP+ 5-oxidoreductase, EC 1.5.1.2
   NADP + L-Proline ⇌ NADPH + 2 H+ + 1-Pyrroline-5-carboxylate  (cytosol)
   Genes: 1256230_._3_._peg_._2599

5. L-Proline:NAD+ 5-oxidoreductase, EC 1.5.1.2
   NAD + L-Proline ⇌ NADH + 2 H+ + 1-Pyrroline-5-carboxylate  (cytosol)
   Genes: 1256230_._3_._peg_._2599

6. gamma-glutamyl-gamma aminobutyric acid dehydrogenase, EC 1.2.1.-
   H2O + NADP + gamma-glutamyl-gamma-butyraldehyde → NADPH + 2 H+ + gamma-Glutamyl-GABA  (cytosol)
   Genes: 1256230_._3_._peg_._2032

7. 4-aminobutanal:NAD+ 1-oxidoreductase, EC 1.2.1.-, 1.2.1.19, 1.2.1.3
   H2O + NAD + 4-Aminobutanal → NADH + 2 H+ + GABA  (cytosol)
   Genes: 1256230_._3_._peg_._2032 or 1256230_._3_._peg_._1027

8. L-Arginine:4-aminobutanoate amidinotransferase, EC 2.1.4.1
   L-Arginine + GABA ⇌ Ornithine + 4-Guanidinobutanoate  (cytosol)
   Genes: 1256230_._3_._peg_._1931

9. L-ornithine carboxy-lyase (putrescine-forming), EC 4.1.1.17
   Ornithine + H+ → CO2 + Putrescine  (cytosol)
   Genes: 1256230_._3_._peg_._370 or 1256230_._3_._peg_._2029

10. L-ornithine ammonia-lyase (cyclizing; L-proline-forming), EC 4.3.1.12
   Ornithine ⇌ NH3 + L-Proline  (cytosol)
   Genes: 1256230_._3_._peg_._2359

11. rxn05126, EC 1.2.1.-
   H2O + NAD + gamma-glutamyl-gamma-butyraldehyde → NADH + 2 H+ + gamma-Glutamyl-GABA  (cytosol)
   Genes: 1256230_._3_._peg_._2032

Genes: 1256230_._3_._peg_._1091, 1256230_._3_._peg_._370, 1256230_._3_._peg_._2029, 1256230_._3_._peg_._2032, 1256230_._3_._peg_._2359, 1256230_._3_._peg_._2599, 1256230_._3_._peg_._1931, 1256230_._3_._peg_._1027, 1256230_._3_._peg_._1092

Subsystem: Arginine and proline metabolism